One subsystem of filtered-Reactions.tbl (DriesClose/Validation-PaRMMoSaHN), a genome-scale metabolic model of an organism or community that the file does not name: 4 reactions and 3 genes.

1. dTTP:alpha-D-glucose-1-phosphate thymidylyltransferase, EC 2.7.7.24
   Glucose-1-phosphate + TTP <-> PPi + dTDPglucose  (cytosol)
   Genes: KDHFCO_01090

2. dTDPglucose 4,6-hydro-lyase, EC 4.2.1.46
   dTDPglucose -> H2O + dTDP-4-oxo-6-deoxy-D-glucose  (cytosol)
   Genes: KDHFCO_01105

3. dTDP-6-deoxy-L-mannose:NADP+ 4-oxidoreductase, EC 1.1.1.133
   NADP + dTDP-rhamnose <-> H+ + NADPH + dTDP-4-oxo-L-rhamnose  (cytosol)
   Genes: KDHFCO_01110

4. dTDP-6-deoxy-L-mannose:NADP+ 4-oxidoreductase, EC 1.1.1.133
   NADP + GDP-L-rhamnose <-> H+ + NADPH + GDP-4-oxo-L-rhamnose  (cytosol)
   Genes: KDHFCO_01110

Subsystem: dTDP-L-rhamnose biosynthesis